# Cardiolipin Biosynthesis CL(18:1(11Z)/18:1(11Z)/18:2(9Z,12Z)/20:0) (SMP0081749, PW082765)

Organism: Arabidopsis thaliana
Category: Metabolite Pathway / Metabolic

## Summary
Cardiolipin (CL) is an important component of the inner mitochondrial membrane, and it is essential for the optimal function of numerous enzymes that are involved in mitochondrial energy metabolism (Wikipedia). Cardiolipin biosynthesis occurs mainly in the mitochondria. All membrane-localized enzymes are coloured dark green in the image. First, dihydroxyacetone phosphate (or glycerone phosphate) from glycolysis is used by the chloroplastic enzyme glycerol-3-phosphate dehydrogenase [NAD(+)] to synthesize sn-glycerol 3-phosphate. Second, the mitochondrial enzyme glycerol-3-phosphate acyltransferase esterifies an acyl-group to the sn-1 position of sn-glycerol 3-phosphate to form 1-acyl-sn-glycerol 3-phosphate (lysophosphatidic acid or LPA). Third, the enzyme 1-acyl-sn-glycerol-3-phosphate acyltransferase converts LPA into phosphatidic acid (PA or 1,2-diacyl-sn-glycerol 3-phosphate) by esterifying an acyl-group to the sn-2 position of the glycerol backbone. PA is then transferred to the inner mitochondrial membrane to continue cardiolipin synthesis. Fourth, magnesium-dependent phosphatidate cytidylyltransferase catalyzes the conversion of PA into CDP-diacylglycerol. Fifth, CDP-diacylglycerol--glycerol-3-phosphate 3-phosphatidyltransferase synthesizes phosphatidylglycerophosphate (PGP). Sixth, phosphatidylglycerophosphatase and protein-tyrosine phosphatase dephosphorylates PGP to form phosphatidylglycerol (PG). Last, cardiolipin synthase catalyzes the synthesis of cardiolipin by transferring a phosphatidyl group from a second CDP-diacylglycerol to PG. It requires a divalent metal cation cofactor.

## Reactions
1. NADH + Dihydroxyacetone phosphate + Hydrogen Ion => NAD + Glycerol 3-phosphate; enzyme: Glycerol-3-phosphate dehydrogenase [NAD(+)], chloroplastic (DHAPRD)
2. Glycerol 3-phosphate + cis-Vaccenoyl-CoA => Coenzyme A + LPA(18:1(11Z)/0:0); enzyme: glycerol-3-phosphate acyltransferase 1 (GPAT1)
3. LPA(18:1(11Z)/0:0) + cis-Vaccenoyl-CoA => Coenzyme A + PA(18:1(11Z)/18:1(11Z)); enzyme: 1-acyl-sn-glycerol-3-phosphate acyltransferase 3 (LPAT3)
4. Transport: PA(18:1(11Z)/18:1(11Z)) [Mitochondrial Outer Membrane] => PA(18:1(11Z)/18:1(11Z)) [Mitochondrial Inner Membrane]
5. Cytidine triphosphate + PA(18:1(11Z)/18:1(11Z)) => Pyrophosphate + CDP-DG(18:1(11Z)/18:1(11Z)); enzyme: Phosphatidate cytidylyltransferase 1 (CDS1); EC 2.7.7.41
6. CDP-DG(18:1(11Z)/18:1(11Z)) + Glycerol 3-phosphate => Cytidine monophosphate + PGP(18:1(11Z)/18:1(11Z)); enzyme: CDP-diacylglycerol--glycerol-3-phosphate 3-phosphatidyltransferase 1, chloroplastic (PGP1); EC 2.7.8.5
7. Water + PGP(18:1(11Z)/18:1(11Z)) => Phosphate + PG(18:1(11Z)/18:1(11Z)); enzyme: Putative dual specificity protein phosphatase DSP8 (AT2G35680)
8. CDP-DG(18:2(9Z,12Z)/20:0) + PG(18:1(11Z)/18:1(11Z)) => Cytidine monophosphate + CL(18:1(11Z)/18:1(11Z)/18:2(9Z,12Z)/20:0); enzyme: Cardiolipin synthase (CMP-forming), mitochondrial (CLS)

## Linked pathways
Glycolysis via Dihydroxyacetone phosphate

## Proteins
Cardiolipin synthase (CMP-forming), mitochondrial (CLS, Q93YW7); Phosphatidate cytidylyltransferase 1 (CDS1, O04928); 1-acyl-sn-glycerol-3-phosphate acyltransferase 3 (LPAT3, Q9SYC8); Putative dual specificity protein phosphatase DSP8 (AT2G35680, Q9ZQP1); glycerol-3-phosphate acyltransferase 1 (GPAT1, Q9SHJ5); CDP-diacylglycerol--glycerol-3-phosphate 3-phosphatidyltransferase 1, chloroplastic (PGP1, O80952); Glycerol-3-phosphate dehydrogenase [NAD(+)] 1, chloroplastic (DHAPRD, Q9SCX9)

## Metabolites
CDP-DG(18:1(11Z)/18:1(11Z)); CDP-DG(18:2(9Z,12Z)/20:0); CL(18:1(11Z)/18:1(11Z)/18:2(9Z,12Z)/20:0); Coenzyme A; Cytidine monophosphate; Cytidine triphosphate; Dihydroxyacetone phosphate; Glycerol 3-phosphate; Hydrogen Ion; LPA(18:1(11Z)/0:0); NAD; NADH; PA(18:1(11Z)/18:1(11Z)); PG(18:1(11Z)/18:1(11Z)); PGP(18:1(11Z)/18:1(11Z)); Phosphate; Pyrophosphate; Water; cis-Vaccenoyl-CoA

## References
PMID 22409430, PMID 22303259, PMID 9628582, PMID 27862469, PMID 14593172, PMID 12897259, PMID 11130712, PMID 14993207, PMID 9085581, PMID 12068104, PMID 10617197